One subsystem of Path2Models BMID000000142823, a genome-scale metabolic model of Pyrococcus sp. ST04: 11 reactions and 13 genes.
The model assigns no subsystems; reactions are grouped by the KEGG pathway of their KEGG reaction, so a group may be only a fragment of its pathway. Arrows are two-way because the pipeline did not curate directions.

1. alpha-D-Glucose 6-phosphate ketol-isomerase, EC 5.3.1.9
   beta-D-fructofuranose 6-phosphate(2-) <=> alpha-D-glucose 6-phosphate(2-)  (intracellular)
   Genes: pgiA

2. alpha-D-Glucose 1-phosphate 1,6-phosphomutase, EC 5.4.2.10, 5.4.2.2, 5.4.2.5, 5.4.2.6, 5.4.2.8
   alpha-D-glucose 6-phosphate(2-) <=> alpha-D-glucose 1-phosphate(2-)  (intracellular)
   Genes: glmM

3. UTP:alpha-D-glucose-1-phosphate uridylyltransferase, EC 2.7.7.9
   H(+) + diphosphate(3-) + UDP-D-glucose(2-) <=> H(+) + UTP (3-) + alpha-D-glucose 1-phosphate(2-)  (intracellular)
   Genes: galU

4. 1,4-alpha-D-Glucan:orthophosphate alpha-D-glucosyltransferase, EC 2.4.1.1
   linear maltodextrin + alpha-D-glucose 1-phosphate(2-) <=> starch + phosphate  (intracellular)
   Genes: malP

5. ATP:alpha-D-glucose 6-phosphotransferase, EC 2.7.1.1, 2.7.1.2
   H(+) + alpha-D-glucose 6-phosphate(2-) + ADP <=> ATP + alpha-D-glucose  (intracellular)
   Genes: PY04_RS03220 or pfkC

6. alpha-D-Glucose 6-phosphate phosphohydrolase, EC 3.1.3.9
   H2O + alpha-D-glucose 6-phosphate(2-) <=> phosphate + alpha-D-glucose  (intracellular)
   Genes: PY04_RS03220 or pfkC

7. UDP-glucose:NAD+ 6-oxidoreductase, EC 1.1.1.22
   H2O + UDP-D-glucose(2-) + 2 NAD(+) <=> 3 H(+) + 2 NADH(2-) + UDP-alpha-D-glucuronate(3-)  (intracellular)
   Genes: PY04_RS02520

8. ATP:D-fructose 6-phosphotransferase, EC 2.7.1.1, 2.7.1.4
   H(+) + ADP + beta-D-fructofuranose 6-phosphate(2-) <=> beta-D-fructofuranose + ATP  (intracellular)
   Genes: PY04_RS06760

9. ADP-glucose: D-glucose 1-alpha-D-glucosyltransferase, EC 2.4.1.245
   H(+) + alpha,alpha-trehalose + ADP <=> D-glucopyranose + ADP-D-glucose  (intracellular)
   Genes: PY04_RS06965

10. ADP-glucose:1,4-alpha-D-glucan 4-alpha-D-glucosyltransferase, EC 2.4.1.21
   linear maltodextrin + ADP <=> ADP-D-glucose + linear maltodextrin  (intracellular)
   Genes: PY04_RS00760

11. 1,4-(1,3;1,4)-beta-D-Glucan 4-glucanohydrolase, EC 3.2.1.4, 3.2.1.91
   H2O + Cellulose <=> cellobiose + Cellulose  (intracellular)
   Genes: PY04_RS07430 or PY04_RS09120 or PY04_RS09330

Subsystem: Starch and sucrose metabolism